One subsystem of GCA_003086375-draft (mjrimon/Sulfolobus-panGEM), a genome-scale metabolic model of an organism or community that the file does not name: 8 reactions and 3 genes.

reaction | equation | compartment | EC | gene rule | PMID
L-Aspartate:2-oxoglutarate aminotransferase | 2-Oxoglutarate + L-Aspartate <-> L-Glutamate + Oxaloacetate | cytosol | 2.6.1.1 | PVU69375.1 or PVU70880.1 | -
L-Phenylalanine:2-oxoglutarate aminotransferase | 2-Oxoglutarate + L-Phenylalanine <-> L-Glutamate + Phenylpyruvate | cytosol | 2.6.1.1, 2.6.1.57, 2.6.1.27 | PVU69375.1 or PVU70880.1 | -
L-Tyrosine:2-oxoglutarate aminotransferase | 2-Oxoglutarate + L-Tyrosine <-> L-Glutamate + p-hydroxyphenylpyruvate | cytosol | 2.6.1.57 | PVU69375.1 or PVU70880.1 | -
L-Cysteine:2-oxoglutarate aminotransferase | 2-Oxoglutarate + L-Cysteine <-> L-Glutamate + Mercaptopyruvate | cytosol | 2.6.1.1 | PVU69375.1 or PVU70880.1 | -
L-Cysteate:2-oxoglutarate aminotransferase | 2-Oxoglutarate + L-Cysteate <-> L-Glutamate + 3-Sulfopyruvate | cytosol | 2.6.1.1 | PVU69375.1 or PVU70880.1 | -
3-Sulfino-L-alanine:2-oxoglutarate aminotransferase | 2-Oxoglutarate + 3-Sulfinoalanine <-> L-Glutamate + 3-Sulfinopyruvate | cytosol | 2.6.1.1 | PVU69375.1 or PVU70880.1 | -
L-erythro-4-Hydroxyglutamate:2-oxoglutarate aminotransferase | 2-Oxoglutarate + (2S,4R)-2-amino-4-hydroxypentanedioate <-> L-Glutamate + (2R)-2-hydroxy-4-oxopentanedioate | cytosol | 2.6.1.1 | PVU69375.1 or PVU70880.1 | -
L-Aspartate ammonia-lyase | L-Aspartate -> NH3 + Fumarate | cytosol | 4.3.1.1 | PVU70600.1 | -

Genes: PVU69375.1, PVU70880.1, PVU70600.1

Subsystem: L-glutamate degradation II